AGORA2 Mycoplasma pneumoniae PO1: Peptide metabolism
Organism: Mycoplasma pneumoniae PO1
18 reactions and 4 genes.
Reactions are grouped by the subsystem they have in other AGORA2 strains.

reaction | equation | compartment | EC | gene rule | PMID
ALAASP1c: Hydrolysis of L-alanyl-L-aspartate | L-alanyl-L-aspartate + Water <=> L-alanine + L-aspartate | cytoplasm | 3.4.11.23 | map [WP_010874543.1] or C680_RS01050 or C680_RS03250 or C680_RS02665 | -
ALAGLN1c: Hydrolysis of L-alanyl-L-glutamine | L-alanyl-L-glutamine + Water <=> L-alanine + L-glutamine | cytoplasm | 3.4.11.23 | map [WP_010874543.1] or C680_RS01050 or C680_RS03250 or C680_RS02665 | -
ALAGLU1c: Hydrolysis of L-alanyl-L-glutamate | L-alanyl-L-glutamate + Water <=> L-alanine + L-glutamate | cytoplasm | 3.4.11.23 | C680_RS01050 or map [WP_010874543.1] or C680_RS03250 or C680_RS02665 | -
ALAGLY1c: Hydrolysis of L-alanylglycine | L-alanylglycine + Water <=> L-alanine + Glycine | cytoplasm | 3.4.11.23 | map [WP_010874543.1] or C680_RS01050 or C680_RS03250 or C680_RS02665 | -
ALAHIS1c: Hydrolysis of L-alanyl-L-histidine | L-alanyl-L-histidine + Water <=> L-alanine + L-histidine | cytoplasm | 3.4.11.23 | C680_RS01050 or map [WP_010874543.1] or C680_RS03250 or C680_RS02665 | -
ALALEU1c: Hydrolysis of L-alanyl-L-leucine | L-alanyl-L-leucine + Water <=> L-alanine + L-leucine | cytoplasm | 3.4.11.23 | C680_RS01050 or map [WP_010874543.1] or C680_RS03250 or C680_RS02665 | -
ALATHR1c: Hydrolysis of L-alanyl-L-threonine | L-alanyl-L-threonine + Water <=> L-alanine + L-threonine | cytoplasm | 3.4.11.23 | C680_RS01050 or map [WP_010874543.1] or C680_RS03250 or C680_RS02665 | -
METALA1c: Hydrolysis of L-methionyl-L-alanine | Water + L-methionyl-L-alanine <=> L-alanine + L-methionine | cytoplasm | 3.4.11.23 | map [WP_010874543.1] or C680_RS01050 or C680_RS03250 or C680_RS02665 | -
GLYMET1c: Hydrolysis of Glycyl-L-methionine | Glycyl-L-methionine + Water <=> Glycine + L-methionine | cytoplasm | 3.4.11.23 | map [WP_010874543.1] or C680_RS01050 or C680_RS03250 or C680_RS02665 | -
GLYASN1c: Hydrolysis of Glycyl-L-asparagine | Glycyl-L-asparagine + Water <=> L-asparagine + Glycine | cytoplasm | 3.4.11.23 | C680_RS01050 or map [WP_010874543.1] or C680_RS03250 or C680_RS02665 | -
GLYASP1c: Hydrolysis of Glycyl-L-aspartate | Glycyl-L-aspartate + Water <=> L-aspartate + Glycine | cytoplasm | 3.4.11.23 | C680_RS01050 or map [WP_010874543.1] or C680_RS03250 or C680_RS02665 | -
GLYGLN1c: Hydrolysis of Glycyl-L-glutamine | Glycyl-L-glutamine + Water <=> L-glutamine + Glycine | cytoplasm | 3.4.11.23 | C680_RS01050 or map [WP_010874543.1] or C680_RS03250 or C680_RS02665 | -
GLYGLU1c: Hydrolysis of Glycyl-L-glutamate | Glycyl-L-glutamate + Water <=> L-glutamate + Glycine | cytoplasm | 3.4.11.23 | C680_RS01050 or map [WP_010874543.1] or C680_RS03250 or C680_RS02665 | -
GLYLEUHYDROc: Hydrolysis of Glycylleucine | Glycylleucine + Water <=> Glycine + L-leucine | cytoplasm | 3.4.11.2 | map [WP_010874543.1] or C680_RS01050 or C680_RS03250 or C680_RS02665 | -
GLYPHEHYc: Hydrolysis of Glycylphenylalanine | Glycylphenylalanine + Water <=> Glycine + L-phenylalanine | cytoplasm | 3.4.11.2 | C680_RS01050 or map [WP_010874543.1] or C680_RS03250 or C680_RS02665 | -
GLYPROPRO1c: Hydrolysis of Prolylglycine | Glycylproline + Water <=> Glycine + L-proline | cytoplasm | 3.4.13.18 | map [WP_010874543.1] or C680_RS01050 or C680_RS03250 or C680_RS02665 | -
GLYTYR1c: Hydrolysis of Glycyl-L-tyrosine | Glycyl-L-tyrosine + Water <=> Glycine + L-tyrosine | cytoplasm | 3.4.11.23 | map [WP_010874543.1] or C680_RS01050 or C680_RS03250 or C680_RS02665 | -
AMPTASEGC: Gly-Cys aminopeptidase | Gly-Cys + Water => L-cysteine + Glycine | cytoplasm | - | C680_RS01050 or map [WP_010874543.1] or C680_RS03250 or C680_RS02665 | -